# Biosynthesis of secondary metabolites - Sphingobacterium paramultivorum
KEGG pathway spay01110
Organism: Sphingobacterium paramultivorum (Prokaryotes > Bacteria > Bacteroidota > Sphingobacterium)
Genes are placed on KEGG's reference pathway by orthology. The organism may not use every step.
Only part of this genome's gene assignments is listed here.
Class: Pathway map

## Reactions
  D-erythro-1-(Imidazol-4-yl)glycerol 3-phosphate <=> 3-(Imidazol-4-yl)-2-oxopropyl phosphate. D-erythro-1-(Imidazol-4-yl)glycerol 3-phosphate <=> 3-(Imidazol-4-yl)-2-oxopropyl phosphate + H2O (R03457, EC 4.2.1.19). Catalysed by imidazoleglycerol-phosphate dehydratase / histidinol-phosphatase: hisB (HS960_17495).
  3-(Imidazol-4-yl)-2-oxopropyl phosphate <=> L-Histidinol phosphate. L-Histidinol phosphate + 2-Oxoglutarate <=> 3-(Imidazol-4-yl)-2-oxopropyl phosphate + L-Glutamate (R03243, EC 2.6.1.9). Catalysed by histidinol-phosphate aminotransferase: hisC (HS960_17500).
  L-Histidinol phosphate <=> L-Histidinol. L-Histidinol phosphate + H2O <=> L-Histidinol + Orthophosphate (R03013, EC 3.1.3.15). Catalysed by imidazoleglycerol-phosphate dehydratase / histidinol-phosphatase: hisB.
  L-Glutamyl-tRNA(Glu) <=> (S)-4-Amino-5-oxopentanoate. L-Glutamyl-tRNA(Glu) + NADPH + H+ <=> (S)-4-Amino-5-oxopentanoate + tRNA(Glu) + NADP+ (R04109, EC 1.2.1.70). Catalysed by glutamyl-tRNA reductase: hemA (HS960_17925).
  Glycine <=> Ammonia. Glycine + Tetrahydrofolate + NAD+ <=> 5,10-Methylenetetrahydrofolate + Ammonia + CO2 + NADH + H+ (R01221, EC 1.4.1.27). Catalysed by dihydrolipoyl dehydrogenase: lpdA (HS960_16765), lpdA (HS960_16780), lpdA (HS960_26435); glycine cleavage system T protein (aminomethyltransferase): gcvT (HS960_20480).
  3,4-Dihydroxy-L-phenylalanine <=> 4,5-seco-Dopa. 3,4-Dihydroxy-L-phenylalanine + Oxygen <=> 4,5-seco-Dopa (R08836, EC 1.13.11.-). Catalysed by 4,5-DOPA dioxygenase extradiol: ygiD (HS960_25685).
  Indoleglycerol phosphate <=> Indole. Indoleglycerol phosphate <=> Indole + D-Glyceraldehyde 3-phosphate (R02340, EC 4.2.1.20). Catalysed by tryptophan synthase alpha chain: HS960_16710.
  L-Aspartate <=> 4-Phospho-L-aspartate. ATP + L-Aspartate <=> ADP + 4-Phospho-L-aspartate (R00480, EC 2.7.2.4). Catalysed by bifunctional aspartokinase / homoserine dehydrogenase 1: thrA (HS960_24375).
  (2S,4S)-4-Hydroxy-2,3,4,5-tetrahydrodipicolinate <=> 2,3,4,5-Tetrahydrodipicolinate. 2,3,4,5-Tetrahydrodipicolinate + NAD+ + H2O <=> (2S,4S)-4-Hydroxy-2,3,4,5-tetrahydrodipicolinate + NADH + H+ (R04198, EC 1.17.1.8). Catalysed by 4-hydroxy-tetrahydrodipicolinate reductase: dapB (HS960_04845), dapB (HS960_08620), dapB (HS960_22255).
  (2S,4S)-4-Hydroxy-2,3,4,5-tetrahydrodipicolinate <=> 2,3,4,5-Tetrahydrodipicolinate. 2,3,4,5-Tetrahydrodipicolinate + NADP+ + H2O <=> (2S,4S)-4-Hydroxy-2,3,4,5-tetrahydrodipicolinate + NADPH + H+ (R04199, EC 1.17.1.8). Catalysed by 4-hydroxy-tetrahydrodipicolinate reductase: dapB.
  2-Dehydro-3-deoxy-D-arabino-heptonate 7-phosphate <=> 3-Dehydroquinate. 2-Dehydro-3-deoxy-D-arabino-heptonate 7-phosphate <=> 3-Dehydroquinate + Orthophosphate (R03083, EC 4.2.3.4). Catalysed by 3-dehydroquinate synthase: aroB (HS960_11000).
  L-Glutamine <=> Carbamoyl phosphate. 2 ATP + L-Glutamine + HCO3- + H2O <=> 2 ADP + Orthophosphate + L-Glutamate + Carbamoyl phosphate (R00575, EC 6.3.5.5). Catalysed by carbamoyl-phosphate synthase large subunit: carB (HS960_17780).
  L-Citrulline <=> N-(L-Arginino)succinate. ATP + L-Citrulline + L-Aspartate <=> AMP + Diphosphate + N-(L-Arginino)succinate (R01954, EC 6.3.4.5). Catalysed by argininosuccinate synthase: argG (HS960_18005).
  Indoleglycerol phosphate <=> L-Tryptophan. L-Serine + Indoleglycerol phosphate <=> L-Tryptophan + D-Glyceraldehyde 3-phosphate + H2O (R02722, EC 4.2.1.20). Catalysed by tryptophan synthase alpha chain: HS960_16710.
  L-Aspartate 4-semialdehyde <=> L-Homoserine. L-Homoserine + NAD+ <=> L-Aspartate 4-semialdehyde + NADH + H+ (R01773, EC 1.1.1.3). Catalysed by bifunctional aspartokinase / homoserine dehydrogenase 1: thrA.
  L-Aspartate 4-semialdehyde <=> L-Homoserine. L-Homoserine + NADP+ <=> L-Aspartate 4-semialdehyde + NADPH + H+ (R01775, EC 1.1.1.3). Catalysed by bifunctional aspartokinase / homoserine dehydrogenase 1: thrA.
  Phenylpyruvate <=> L-Phenylalanine. L-Phenylalanine + 2-Oxoglutarate <=> Phenylpyruvate + L-Glutamate (R00694, EC 2.6.1.9). Catalysed by histidinol-phosphate aminotransferase: hisC.
  Acetyl-CoA <=> Malonyl-CoA. ATP + Acetyl-CoA + HCO3- <=> ADP + Orthophosphate + Malonyl-CoA (R00742, EC 6.4.1.2). Catalysed by acetyl-CoA carboxylase, biotin carboxylase subunit: accC (HS960_16430).
  Acetate <=> Acetyl-CoA. ATP + Acetate + CoA <=> AMP + Diphosphate + Acetyl-CoA (R00235, EC 6.2.1.1). Catalysed by acetyl-CoA synthetase: acs (HS960_23455).
  Pyruvate <=> Phosphoenolpyruvate. ATP + Pyruvate <=> ADP + Phosphoenolpyruvate (R00200, EC 2.7.1.40). Catalysed by pyruvate kinase: pyk (HS960_18465).
  Pyruvate <=> Acetyl-CoA. Pyruvate + CoA + NAD+ <=> Acetyl-CoA + CO2 + NADH + H+ (R00209, EC 1.2.1.104). Catalysed by dihydrolipoyl dehydrogenase: lpdA.
  L-Tyrosine <=> 3-(4-Hydroxyphenyl)pyruvate. L-Tyrosine + 2-Oxoglutarate <=> 3-(4-Hydroxyphenyl)pyruvate + L-Glutamate (R00734, EC 2.6.1.9). Catalysed by histidinol-phosphate aminotransferase: hisC.
  Dehypoxanthine futalosine <=> Cyclic dehypoxanthine futalosine. Dehypoxanthine futalosine + S-Adenosyl-L-methionine <=> Cyclic dehypoxanthine futalosine + 5'-Deoxyadenosine + L-Methionine (R08588, EC 1.21.98.1). Catalysed by cyclic dehypoxanthinyl futalosine synthase: mqnC (HS960_25125).
  Futalosine <=> Dehypoxanthine futalosine. Futalosine + H2O <=> Dehypoxanthine futalosine + Hypoxanthine (R08587, EC 3.2.2.26). Catalysed by futalosine hydrolase: mqnB (HS960_20765).
  2-Oxoglutarate <=> Succinyl-CoA. 2-Oxoglutarate + CoA + NAD+ <=> Succinyl-CoA + CO2 + NADH + H+ (R08549, EC 1.2.1.105). Catalysed by dihydrolipoyl dehydrogenase: lpdA.
  L-Serine <=> Pyruvate. L-Serine <=> Pyruvate + Ammonia (R00220, EC 4.3.1.19). Catalysed by threonine dehydratase: ilvA (HS960_22875).
  Ammonia <=> L-Glutamine. L-Glutamine + H2O <=> L-Glutamate + Ammonia (R00256, EC 6.3.5.5). Catalysed by carbamoyl-phosphate synthase large subunit: carB.
  Phosphatidylcholine <=> 1,2-Diacyl-sn-glycerol. Phosphatidylcholine + H2O <=> 1,2-Diacyl-sn-glycerol + Choline phosphate (R01312, EC 3.1.4.3). Catalysed by phospholipase C: HS960_19265.
  Phosphatidylethanolamine <=> 1,2-Diacyl-sn-glycerol. Phosphatidylethanolamine + H2O <=> 1,2-Diacyl-sn-glycerol + Ethanolamine phosphate (R02052, EC 3.1.4.3). Catalysed by phospholipase C: HS960_19265.
  2-Oxoadipate <=> Glutaryl-CoA. 2-Oxoadipate + CoA + NAD+ <=> Glutaryl-CoA + CO2 + NADH + H+ (R01933, EC 1.2.1.-). Catalysed by dihydrolipoyl dehydrogenase: lpdA.
  Glutaryl-CoA <=> Crotonoyl-CoA. Glutaryl-CoA + Electron-transferring flavoprotein <=> Crotonoyl-CoA + Reduced electron-transferring flavoprotein + CO2 (R02488, EC 1.3.8.6). Catalysed by glutaryl-CoA dehydrogenase: HS960_24465.
  Indole <=> L-Tryptophan. L-Serine + Indole <=> L-Tryptophan + H2O (R00674, EC 4.2.1.20). Catalysed by tryptophan synthase alpha chain: HS960_16710.
  (S)-Malate <=> Fumarate. (S)-Malate <=> Fumarate + H2O (R01082, EC 4.2.1.2). Catalysed by fumarate hydratase, class II: fumC (HS960_22615).
  6-Phospho-D-gluconate <=> D-Ribulose 5-phosphate. 6-Phospho-D-gluconate + NADP+ <=> D-Ribulose 5-phosphate + CO2 + NADPH + H+ (R01528, EC 1.1.1.44). Catalysed by 6-phosphogluconate dehydrogenase: gndA (HS960_10355), gndA (HS960_18600).
  6-Phospho-D-gluconate <=> D-Ribulose 5-phosphate. 6-Phospho-D-gluconate + NAD+ <=> D-Ribulose 5-phosphate + CO2 + NADH + H+ (R10221, EC 1.1.1.343). Catalysed by 6-phosphogluconate dehydrogenase: gndA.
  Succinate <=> Succinyl-CoA. ATP + Succinate + CoA <=> ADP + Orthophosphate + Succinyl-CoA (R00405, EC 6.2.1.5). Catalysed by succinyl-CoA synthetase alpha subunit: sucD (HS960_16135); succinyl-CoA synthetase beta subunit: sucC (HS960_16805).
  L-Threonine <=> 2-Oxobutanoate. L-Threonine <=> 2-Oxobutanoate + Ammonia (R00996, EC 4.3.1.19). Catalysed by threonine dehydratase: ilvA.
  Xanthosine 5'-phosphate <=> Xanthine. Xanthosine 5'-phosphate + Diphosphate <=> Xanthine + 5-Phospho-alpha-D-ribose 1-diphosphate (R02142, EC 2.4.2.8). Catalysed by hypoxanthine phosphoribosyltransferase: hpt (HS960_22365).
  Sulfate <=> Adenylyl sulfate. ATP + Sulfate <=> Diphosphate + Adenylyl sulfate (R00529, EC 2.7.7.4). Catalysed by sulfate adenylyltransferase subunit 2: cysD (HS960_08020).
  5'-Phosphoribosyl-N-formylglycinamide <=> 2-(Formamido)-N1-(5'-phosphoribosyl)acetamidine. ATP + 5'-Phosphoribosyl-N-formylglycinamide + L-Glutamine + H2O <=> ADP + Orthophosphate + 2-(Formamido)-N1-(5'-phosphoribosyl)acetamidine + L-Glutamate (R04463, EC 6.3.5.3). Catalysed by phosphoribosylformylglycinamidine synthase: purL (HS960_11450).
  Enzyme N6-(dihydrolipoyl)lysine + NAD+ <=> Enzyme N6-(lipoyl)lysine + NADH + H+ (R07618, EC 1.8.1.4). Catalysed by dihydrolipoyl dehydrogenase: lpdA.
